One subsystem of EMBL GEMs Arcobacter butzleri RM4018, a genome-scale metabolic model of Arcobacter butzleri RM4018: 4 reactions and 1 gene.
The model file names no subsystems; reactions are grouped by the subsystem or pathway that their identifiers have in BiGG, VMH, KEGG or MetaCyc, so a group may be only a fragment of its pathway.

reaction | equation | compartment | EC | gene rule | PMID
Nicotinamide ribonucleotide phosphohydrolase | H2O + NMN → Phosphate + N Ribosylnicotinamide C11H15N2O5 | cytosol | 3.1.3.5 | soxB [WP_012012358_1] | -
Nucleotide phosphatase | H+ + Nicotinate + Alpha-D-Ribose 1-phosphate → Phosphate + Nicotinate D-ribonucleoside | cytosol | 2.4.2.1 | - | -
Nicotinate D-ribonucleotide synthase (ATP) | ATP + Nicotinate D-ribonucleoside → ADP + H+ + Nicotinate D-ribonucleotide | cytosol | 2.7.1.173 | soxB [WP_012012358_1] | -
5'-nucleotidase | H2O + Nicotinate D-ribonucleotide → Phosphate + Nicotinate D-ribonucleoside | cytosol | 3.1.3.5 | soxB [WP_012012358_1] | -

Subsystem: NAD Metabolism